# Biosynthesis of siderophore group nonribosomal peptides - Mycobacterium avium subsp. paratuberculosis K-10
KEGG pathway mpa01053
Organism: Mycobacterium avium subsp. paratuberculosis K-10 (Prokaryotes > Bacteria > Actinomycetota > Mycobacterium)
Derived from the reference map by orthology, which does not show that the pathway is active here.
Class: Metabolism > Metabolism of terpenoids and polyketides

Reactions:
* Chorismate <=> Isochorismate (R01717, EC 5.4.4.2). Catalysed by isochorismate synthase: entC (MAP_3316).
* 2,3-Dihydroxybenzoate => Enterochelin. 6 ATP + 3 2,3-Dihydroxybenzoate + 3 L-Serine <=> Enterochelin + 6 AMP + 6 Diphosphate (R07644, EC 6.3.2.14). Catalysed by enterobactin synthetase component D / holo-[acyl-carrier protein] synthase: MAP_2899c.
* Isochorismate => Salicylate. Isochorismate <=> Salicylate + Pyruvate (R06602, EC 4.2.99.21). Catalysed by salicylate synthetase: trpE2 (MAP_2205c).

Other genes on the map:
* mbtG (MAP_2170c): MbtG [K04793]
* mbtF (MAP_2171c): MbtF [K04792]
* MAP_2172c: mycobactin peptide synthetase MbtE [K04789]
* mbtE (MAP_2173c): MbtE [K04789]
* mbtD (MAP_2174c): MbtD [K04791]
* mbtC (MAP_2175c): MbtC [K04790]
* mbtB (MAP_2177c): MbtB [K04788]
* mbtA (MAP_2178): MbtA [K04787; EC 6.3.2.-]
* MAP_3742: hypothetical protein [K12240; EC 6.2.1.69]

Compounds on the reference map, across all species:
2,3-Dihydroxybenzoate; Chorismate; Salicylate; Isochorismate; (2S,3S)-2,3-Dihydro-2,3-dihydroxybenzoate; Enterochelin; Vibriobactin; Pyochelin; Yersiniabactin; Mycobactin S; Corynebactin; Myxochelin A; Myxochelin B

Related pathways:
* Phenylalanine, tyrosine and tryptophan biosynthesis
